Transport, periplasmatic in Bradyrhizobium yuanmingense CCBAU 35157 (part 2 of 2)
Subsystem of AGORA2 Bradyrhizobium yuanmingense CCBAU 35157, a genome-scale metabolic model of Bradyrhizobium yuanmingense CCBAU 35157, version 2.01. It holds 225 reactions.

reaction | equation | compartment | EC | gene rule | PMID
GLYPROtex: Glycylproline diffusion extracellular to periplasm | Glycylproline [extracellular space] <-> Glycylproline [periplasm] | several | - | - | -
GLYPROabcpp: Glycyl-L-proline transport via ABC system, periplasmatic | ATP [cytosol] + Glycylproline [periplasm] + H2O [cytosol] -> ADP [cytosol] + Glycylproline [cytosol] + H+ [cytosol] + phosphate [cytosol] | several | - | - | -
GLYTYRtex: Glycyl-L-tyrosine diffusion extracellular to periplasm | Glycyl-L-tyrosine [extracellular space] <-> Glycyl-L-tyrosine [periplasm] | several | - | - | -
GLYTYRabcpp: Glycyl-L-tyrosine transport via ABC system, periplasmatic | ATP [cytosol] + Glycyl-L-tyrosine [periplasm] + H2O [cytosol] -> ADP [cytosol] + Glycyl-L-tyrosine [cytosol] + H+ [cytosol] + phosphate [cytosol] | several | - | - | -
H2Otex: Water diffusion extracellular to periplasm | H2O [extracellular space] <-> H2O [periplasm] | several | - | - | -
H2Otpp: H2O Transport via Diffusion, periplasmatic | H2O [periplasm] <-> H2O [cytosol] | several | - | - | -
HEXStex: hexanesulfonate diffusion extracellular to periplasm | hexanesulfonate [extracellular space] <-> hexanesulfonate [periplasm] | several | - | - | -
HEXSabcpp: hexanesulfonate transport via ABC system, periplasmatic | ATP [cytosol] + H2O [cytosol] + hexanesulfonate [periplasm] -> ADP [cytosol] + H+ [cytosol] + hexanesulfonate [cytosol] + phosphate [cytosol] | several | - | - | -
HG2abcpp: Mercury (Hg+2) ABC transporter, periplasmatic | ATP [cytosol] + H2O [cytosol] + Hg2+ [cytosol] -> ADP [cytosol] + H+ [cytosol] + Hg2+ [periplasm] + phosphate [cytosol] | several | - | - | -
HG2tex: Hg2+ diffusion extracellular to periplasm | Hg2+ [extracellular space] <-> Hg2+ [periplasm] | several | - | - | -
HIS_Ltex: L-histidine diffusion extracellular to periplasm | L-histidine [extracellular space] <-> L-histidine [periplasm] | several | - | - | -
HISabcpp: L-histidine transport via ABC system, periplasmatic | ATP [cytosol] + H2O [cytosol] + L-histidine [periplasm] -> ADP [cytosol] + H+ [cytosol] + L-histidine [cytosol] + phosphate [cytosol] | several | 3.6.3.21 | - | -
Htex: proton diffusion extracellular to periplasm | H+ [extracellular space] <-> H+ [periplasm] | several | - | - | -
ILE_Ltex: L-isoleucine diffusion extracellular to periplasm | L-isoleucine [extracellular space] <-> L-isoleucine [periplasm] | several | - | - | -
ILEabcpp: L-isoleucine transport via ABC system, periplasmatic | ATP [cytosol] + H2O [cytosol] + L-isoleucine [periplasm] -> ADP [cytosol] + H+ [cytosol] + L-isoleucine [cytosol] + phosphate [cytosol] | several | - | - | -
ISETACtex: Isethionic acid diffusion extracellular to periplasm | Isethionic acid [extracellular space] <-> Isethionic acid [periplasm] | several | - | - | -
ISETACabcpp: isethionate transport via ABC system, periplasmatic | ATP [cytosol] + H2O [cytosol] + Isethionic acid [periplasm] -> ADP [cytosol] + H+ [cytosol] + Isethionic acid [cytosol] + phosphate [cytosol] | several | - | - | -
Ktex: potassium diffusion extracellular to periplasm | potassium [extracellular space] <-> potassium [periplasm] | several | - | - | -
LCYSTtex: L-cysteate(1-) diffusion extracellular to periplasm | L-cysteate(1-) [extracellular space] <-> L-cysteate(1-) [periplasm] | several | - | - | -
LCYSTabcpp: L-cysteate transport via ABC system, periplasmatic | L-cysteate(1-) [periplasm] + ATP [cytosol] + H2O [cytosol] -> L-cysteate(1-) [cytosol] + ADP [cytosol] + H+ [cytosol] + phosphate [cytosol] | several | - | - | -
LEU_Ltex: L-leucine diffusion extracellular to periplasm | L-leucine [extracellular space] <-> L-leucine [periplasm] | several | - | - | -
LEUabcpp: L-leucine transport via ABC system, periplasmatic | ATP [cytosol] + H2O [cytosol] + L-leucine [periplasm] -> ADP [cytosol] + H+ [cytosol] + L-leucine [cytosol] + phosphate [cytosol] | several | - | - | -
LYS_Ltex: L-lysine diffusion extracellular to periplasm | L-lysine [extracellular space] <-> L-lysine [periplasm] | several | - | - | -
LYSt3rpp: L-lysine transport out via proton antiport reversible, periplasmatic | H+ [periplasm] + L-lysine [cytosol] <-> H+ [cytosol] + L-lysine [periplasm] | several | - | - | -
MALTHXtex: Maltohexaose diffusion extracellular to periplasm | Maltohexaose [extracellular space] <-> Maltohexaose [periplasm] | several | - | - | -
MALTHXabcpp: maltohexaose transport via ABC system, periplasmatic | ATP [cytosol] + H2O [cytosol] + Maltohexaose [periplasm] -> ADP [cytosol] + H+ [cytosol] + Maltohexaose [cytosol] + phosphate [cytosol] | several | - | - | -
MALTTRtex: maltotriose diffusion extracellular to periplasm | maltotriose [extracellular space] <-> maltotriose [periplasm] | several | - | - | -
MALTTRabcpp: Maltotriose transport via ABC system, periplasmatic | ATP [cytosol] + H2O [cytosol] + maltotriose [periplasm] -> ADP [cytosol] + H+ [cytosol] + maltotriose [cytosol] + phosphate [cytosol] | several | 3.6.3 | - | -
MALTtex: Maltose diffusion extracellular to periplasm | Maltose [extracellular space] <-> Maltose [periplasm] | several | - | - | -
MALTabcpp: maltose transport via ABC system, periplasmatic | ATP [cytosol] + H2O [cytosol] + Maltose [periplasm] -> ADP [cytosol] + H+ [cytosol] + Maltose [cytosol] + phosphate [cytosol] | several | 3.6.3.19 | - | -
MAL_Ltex: (S)-malate(2-) diffusion extracellular to periplasm | L-malate [extracellular space] <-> L-malate [periplasm] | several | - | - | -
MALt2rpp: L-malate reversible transport via proton symport, periplasmatic | H+ [periplasm] + L-malate [periplasm] <-> H+ [cytosol] + L-malate [cytosol] | several | - | - | -
METALAtex: L-methionyl-L-alanine diffusion extracellular to periplasm | L-methionyl-L-alanine [extracellular space] <-> L-methionyl-L-alanine [periplasm] | several | - | - | -
METALAabcpp: L-methionyl-L-alanine transport via ABC system, periplasmatic | ATP [cytosol] + H2O [cytosol] + L-methionyl-L-alanine [periplasm] -> ADP [cytosol] + H+ [cytosol] + L-methionyl-L-alanine [cytosol] + phosphate [cytosol] | several | - | - | -
METSOX_R_Ltex: L-methionine-R-sulfoxide diffusion extracellular to periplasm | L-methionine-R-sulfoxide [extracellular space] <-> L-methionine-R-sulfoxide [periplasm] | several | - | - | -
METSOX2abcpp: L-methionine R-oxide transport via ABC system, periplasmatic | ATP [cytosol] + H2O [cytosol] + L-methionine-R-sulfoxide [periplasm] -> ADP [cytosol] + H+ [cytosol] + L-methionine-R-sulfoxide [cytosol] + phosphate [cytosol] | several | - | - | -
METSOX_S_Ltex: L-Methionine Sulfoxide diffusion extracellular to periplasm | L-Methionine Sulfoxide [extracellular space] <-> L-Methionine Sulfoxide [periplasm] | several | - | - | -
METSOX1abcpp: L-methionine S-oxide transport via ABC system, periplasmatic | ATP [cytosol] + H2O [cytosol] + L-Methionine Sulfoxide [periplasm] -> ADP [cytosol] + H+ [cytosol] + L-Methionine Sulfoxide [cytosol] + phosphate [cytosol] | several | - | - | -
MET_Dtex: D-Methionine diffusion extracellular to periplasm | D-Methionine [extracellular space] <-> D-Methionine [periplasm] | several | - | - | -
METDabcpp: D-methionine transport via ABC system, periplasmatic | ATP [cytosol] + H2O [cytosol] + D-Methionine [periplasm] -> ADP [cytosol] + H+ [cytosol] + D-Methionine [cytosol] + phosphate [cytosol] | several | - | - | -
MET_Ltex: L-methionine diffusion extracellular to periplasm | L-methionine [extracellular space] <-> L-methionine [periplasm] | several | - | - | -
METabcpp: L-methionine transport via ABC system, periplasmatic | ATP [cytosol] + H2O [cytosol] + L-methionine [periplasm] -> ADP [cytosol] + H+ [cytosol] + L-methionine [cytosol] + phosphate [cytosol] | several | - | - | -
MG2tex: magnesium diffusion extracellular to periplasm | magnesium [extracellular space] <-> magnesium [periplasm] | several | - | - | -
MG2abcpp: magnesium transport via ABC system, periplasmatic | ATP [cytosol] + H2O [cytosol] + magnesium [periplasm] -> ADP [cytosol] + H+ [cytosol] + magnesium [cytosol] + phosphate [cytosol] | several | - | - | -
MGt5pp: magnesium transport in/out via permease (no H+), periplasmatic | magnesium [cytosol] <-> magnesium [periplasm] | several | - | - | -
MN2tex: Mn2+ diffusion extracellular to periplasm | Mn2+ [extracellular space] <-> Mn2+ [periplasm] | several | - | - | -
MNt2pp: manganese transport in via proton symport, periplasmatic | H+ [periplasm] + Mn2+ [periplasm] -> H+ [cytosol] + Mn2+ [cytosol] | several | - | - | -
MNLtex: D-Mannitol diffusion extracellular to periplasm | D-Mannitol [extracellular space] <-> D-Mannitol [periplasm] | several | - | - | -
MNLt6pp: mannitol transport in via proton symport, periplasmatic | H+ [periplasm] + D-Mannitol [periplasm] <-> H+ [cytosol] + D-Mannitol [cytosol] | several | - | - | -
MOPStex: 3-(n-Morpholino)Propanesulfonic Acid diffusion extracellular to periplasm | 3-(n-Morpholino)Propanesulfonic Acid [extracellular space] <-> 3-(n-Morpholino)Propanesulfonic Acid [periplasm] | several | - | - | -
MOPSabcpp: MOPS transport via ABC system, periplasmatic | ATP [cytosol] + H2O [cytosol] + 3-(n-Morpholino)Propanesulfonic Acid [periplasm] -> ADP [cytosol] + H+ [cytosol] + 3-(n-Morpholino)Propanesulfonic Acid [cytosol] + phosphate [cytosol] | several | - | - | -
MQN7tex: Menaquinone 7 diffusion extracellular to periplasm | Menaquinone 7 [extracellular space] <-> Menaquinone 7 [periplasm] | several | - | - | -
MK7tepp: Menaquinone secretion (menaquinone 7), periplasmatic | Menaquinone 7 [periplasm] -> Menaquinone 7 [cytosol] | several | - | - | -
MSO3tex: methanesulfonate diffusion extracellular to periplasm | methanesulfonate [extracellular space] <-> methanesulfonate [periplasm] | several | - | - | -
MSO3abcpp: methanesulfonate transport via ABC system (periplasm), periplasmatic | ATP [cytosol] + H2O [cytosol] + methanesulfonate [periplasm] -> ADP [cytosol] + H+ [cytosol] + methanesulfonate [cytosol] + phosphate [cytosol] | several | - | - | -
NA1tex: Sodium diffusion extracellular to periplasm | Sodium [extracellular space] <-> Sodium [periplasm] | several | - | - | -
NAt3_1pp: Sodium Proton Antiporter (H:Na Is 1:1), periplasmatic | H+ [periplasm] + Sodium [cytosol] <-> H+ [cytosol] + Sodium [periplasm] | several | - | - | -
NH4tbpp: Transport of Ammonium ion, periplasmatic | Ammonium [periplasm] <-> Ammonium [cytosol] | several | - | - | -
NH4tex: Ammonium diffusion extracellular to periplasm | Ammonium [extracellular space] <-> Ammonium [periplasm] | several | - | - | -
NI2tex: nickel diffusion extracellular to periplasm | nickel [extracellular space] <-> nickel [periplasm] | several | - | - | -
NIabcpp: nickel transport via ABC system, periplasmatic | ATP [cytosol] + H2O [cytosol] + nickel [periplasm] -> ADP [cytosol] + H+ [cytosol] + nickel [cytosol] + phosphate [cytosol] | several | - | - | -
NO2tex: Nitrite diffusion extracellular to periplasm | Nitrite [extracellular space] <-> Nitrite [periplasm] | several | - | - | -
NO2t2rpp: nitrite transport in via proton symport, reversible, periplasmatic | H+ [periplasm] + Nitrite [periplasm] <-> H+ [cytosol] + Nitrite [cytosol] | several | - | - | -
NO3tex: Nitrate diffusion extracellular to periplasm | Nitrate [extracellular space] <-> Nitrate [periplasm] | several | - | - | -
NO3abcpp: nitrate transport via ABC system, periplasmatic | ATP [cytosol] + H2O [cytosol] + Nitrate [periplasm] -> ADP [cytosol] + H+ [cytosol] + Nitrate [cytosol] + phosphate [cytosol] | several | 3.6.3.26 | - | -
NO3t2pp: nitrate transport in via proton symport, periplasmatic | H+ [periplasm] + Nitrate [periplasm] -> H+ [cytosol] + Nitrate [cytosol] | several | - | - | -
O2t5ipp: O2 transport in via diffusion, periplasmatic | O2 [periplasm] -> O2 [cytosol] | several | - | - | -
O2tex: O2 diffusion extracellular to periplasm | O2 [extracellular space] <-> O2 [periplasm] | several | - | - | -
OXAtepp: Oxalate secretion by diffusion, periplasmatic | oxalate(2-) [cytosol] -> oxalate(2-) [periplasm] | several | - | - | -
OXAtex: oxalate(2-) diffusion extracellular to periplasm | oxalate(2-) [extracellular space] <-> oxalate(2-) [periplasm] | several | - | - | -
PBtex: Lead diffusion extracellular to periplasm | Lead [extracellular space] <-> Lead [periplasm] | several | - | - | -
PBtpp: Lead (Pb+2) ABC transporter, periplasmatic | ATP [cytosol] + H2O [cytosol] + Lead [cytosol] -> ADP [cytosol] + H+ [cytosol] + Lead [periplasm] + phosphate [cytosol] | several | - | - | -
PHEMEtex: Protoheme diffusion extracellular to periplasm | Protoheme [extracellular space] <-> Protoheme [periplasm] | several | - | - | -
HEMEtipp: Heme transport via ABC system, periplasmatic | ATP [cytosol] + H2O [cytosol] + Protoheme [periplasm] -> ADP [cytosol] + H+ [cytosol] + Protoheme [cytosol] + phosphate [cytosol] | several | - | - | -
PHE_Ltex: L-phenylalanine diffusion extracellular to periplasm | L-phenylalanine [extracellular space] <-> L-phenylalanine [periplasm] | several | - | - | -
PHEt2rpp: L-phenylalanine reversible transport via proton symport, periplasmatic | H+ [periplasm] + L-phenylalanine [periplasm] <-> H+ [cytosol] + L-phenylalanine [cytosol] | several | - | - | -
PIabcpp: phosphate transport via ABC system, periplasmatic | ATP [cytosol] + H2O [cytosol] + phosphate [periplasm] -> ADP [cytosol] + H+ [cytosol] + 2 phosphate [cytosol] | several | - | - | -
PIt6bpp: Transport of Orthophosphate, periplasmatic | H+ [periplasm] + phosphate [periplasm] <-> H+ [cytosol] + phosphate [cytosol] | several | - | - | -
PItex: hydrogenphosphate diffusion extracellular to periplasm | phosphate [extracellular space] <-> phosphate [periplasm] | several | - | - | -
PPItepp: Diphosphate exporter, periplasmatic | Diphosphate [cytosol] -> Diphosphate [periplasm] | several | - | - | -
PPItex: Diphosphate diffusion extracellular to periplasm | Diphosphate [extracellular space] <-> Diphosphate [periplasm] | several | - | - | -
PPPNtex: Phenylpropanoate diffusion extracellular to periplasm | Phenylpropanoate [extracellular space] <-> Phenylpropanoate [periplasm] | several | - | - | -
PPPNt2rpp: 3-phenylpropionate transport via proton symport, reversible, periplasmatic | H+ [periplasm] + Phenylpropanoate [periplasm] <-> H+ [cytosol] + Phenylpropanoate [cytosol] | several | - | - | -
PTRCtex: Putrescine diffusion extracellular to periplasm | Putrescine [extracellular space] <-> Putrescine [periplasm] | several | - | - | -
PTRCabcpp: Putrescine-ABC transport, periplasmatic | ATP [cytosol] + H2O [cytosol] + Putrescine [periplasm] -> ADP [cytosol] + H+ [cytosol] + phosphate [cytosol] + Putrescine [cytosol] | several | 3.6.3.31 | - | -
PYRtex: pyruvate diffusion extracellular to periplasm | Pyruvate [extracellular space] <-> Pyruvate [periplasm] | several | - | - | -
PYRt2rpp: Transport of Pyruvate Reversible via Proton Symport, periplasmatic | H+ [periplasm] + Pyruvate [periplasm] <-> H+ [cytosol] + Pyruvate [cytosol] | several | - | - | -
RIBFLVtex: Riboflavin diffusion extracellular to periplasm | Riboflavin [extracellular space] <-> Riboflavin [periplasm] | several | - | - | -
RIBFLVt2rpp: riboflavin transport in via proton symport reversible, periplasmatic | H+ [periplasm] + Riboflavin [periplasm] <-> H+ [cytosol] + Riboflavin [cytosol] | several | - | - | -
RIB_Dtex: D-ribose diffusion extracellular to periplasm | D-ribose [extracellular space] <-> D-ribose [periplasm] | several | - | - | -
RIBabcpp: D-ribose transport via ABC system, periplasmatic | ATP [cytosol] + H2O [cytosol] + D-ribose [periplasm] -> ADP [cytosol] + H+ [cytosol] + phosphate [cytosol] + D-ribose [cytosol] | several | 3.6.3.17 | - | -
RIBABCtepp: D-ribose transport out via ABC system, periplasmatic | ATP [cytosol] + H2O [cytosol] + D-ribose [cytosol] -> ADP [cytosol] + H+ [cytosol] + phosphate [cytosol] + D-ribose [periplasm] | several | - | - | -
SER_Ltex: L-serine diffusion extracellular to periplasm | L-serine [extracellular space] <-> L-serine [periplasm] | several | - | - | -
SERt2rpp: L-serine reversible transport via proton symport, periplasmatic | H+ [periplasm] + L-serine [periplasm] <-> H+ [cytosol] + L-serine [cytosol] | several | - | - | -
SO4tex: sulfate diffusion extracellular to periplasm | sulfate [extracellular space] <-> sulfate [periplasm] | several | - | - | -
SO4t2pp: sulfate transport in via proton symport, periplasmatic | H+ [periplasm] + sulfate [periplasm] <-> H+ [cytosol] + sulfate [cytosol] | several | - | - | -
SULabcpp: sulfate transport via ABC system, periplasmatic | ATP [cytosol] + H2O [cytosol] + sulfate [periplasm] -> ADP [cytosol] + H+ [cytosol] + phosphate [cytosol] + sulfate [cytosol] | several | 3.6.3.25 | - | -
SPMDtex: Spermidine diffusion extracellular to periplasm | Spermidine [extracellular space] <-> Spermidine [periplasm] | several | - | - | -
SPMDabcpp: spermidine transport via ABC system, periplasmatic | ATP [cytosol] + H2O [cytosol] + Spermidine [periplasm] -> ADP [cytosol] + H+ [cytosol] + phosphate [cytosol] + Spermidine [cytosol] | several | 3.6.3.31 | - | -
SUCCtex: Succinate diffusion extracellular to periplasm | Succinate [extracellular space] <-> Succinate [periplasm] | several | - | - | -
SUCCt2rpp: succinate transport via proton symport, periplasmatic | H+ [periplasm] + Succinate [periplasm] <-> H+ [cytosol] + Succinate [cytosol] | several | - | - | -
SULFACtex: sulfoacetate diffusion extracellular to periplasm | sulfoacetate [extracellular space] <-> sulfoacetate [periplasm] | several | - | - | -
SULFACabcpp: sulfoacetate transport via ABC system, periplasmatic | ATP [cytosol] + H2O [cytosol] + sulfoacetate [periplasm] -> ADP [cytosol] + H+ [cytosol] + phosphate [cytosol] + sulfoacetate [cytosol] | several | - | - | -
TAURtex: Taurine diffusion extracellular to periplasm | Taurine [extracellular space] <-> Taurine [periplasm] | several | - | - | -
TAURabcpp: taurine transport via ABC system, periplasmatic | ATP [cytosol] + H2O [cytosol] + Taurine [periplasm] -> ADP [cytosol] + H+ [cytosol] + phosphate [cytosol] + Taurine [cytosol] | several | 3.6.3.36 | - | -
TSULtex: thiosulfate(2-) diffusion extracellular to periplasm | thiosulfate(2-) [extracellular space] <-> thiosulfate(2-) [periplasm] | several | - | - | -
TSULabcpp: thiosulfate transport via ABC system, periplasmatic | ATP [cytosol] + H2O [cytosol] + thiosulfate(2-) [periplasm] -> ADP [cytosol] + H+ [cytosol] + phosphate [cytosol] + thiosulfate(2-) [cytosol] | several | 3.6.3.25 | - | -
TYR_Ltex: L-tyrosine diffusion extracellular to periplasm | L-tyrosine [extracellular space] <-> L-tyrosine [periplasm] | several | - | - | -
TYRt2rpp: L-tyrosine reversible transport via proton symport, periplasmatic | H+ [periplasm] + L-tyrosine [periplasm] <-> H+ [cytosol] + L-tyrosine [cytosol] | several | - | - | -
URAtex: uracil diffusion extracellular to periplasm | uracil [extracellular space] <-> uracil [periplasm] | several | - | - | -
URAt2rpp: uracil transport in via proton symport reversible, periplasmatic | H+ [periplasm] + uracil [periplasm] <-> H+ [cytosol] + uracil [cytosol] | several | - | - | -
VAL_Ltex: L-valine diffusion extracellular to periplasm | L-valine [extracellular space] <-> L-valine [periplasm] | several | - | - | -
VALabcpp: L-valine transport via ABC system, periplasmatic | ATP [cytosol] + H2O [cytosol] + L-valine [periplasm] -> ADP [cytosol] + H+ [cytosol] + phosphate [cytosol] + L-valine [cytosol] | several | - | - | -
XYL_Dtex: aldehydo-D-xylose diffusion extracellular to periplasm | aldehydo-D-xylose [extracellular space] <-> aldehydo-D-xylose [periplasm] | several | - | - | -
XYLabcpp: D-xylose transport via ABC system, periplasmatic | ATP [cytosol] + H2O [cytosol] + aldehydo-D-xylose [periplasm] -> ADP [cytosol] + H+ [cytosol] + phosphate [cytosol] + aldehydo-D-xylose [cytosol] | several | - | - | -